# Cardiolipin Biosynthesis CL(12:0/14:0/14:0/22:0) (PW006122)

Organism: Saccharomyces cerevisiae S288C
Source: YMDB

## Proteins
Probable 1-acyl-sn-glycerol-3-phosphate acyltransferase (SLC1, YDL052C, P33333); Glycerol-3-phosphate O-acyltransferase 1 (GPT1, YBL011W, P32784); Glycerol-3-phosphate O-acyltransferase 2 (GPT2, YKR067W, P36148); Lysophospholipid acyltransferase (ALE1, YOR175C, Q08548); CDP-diacylglycerol--glycerol-3-phosphate 3-phosphatidyltransferase (PGS1, YCL004W, P25578); Phosphatidate cytidylyltransferase (CDS1, YBR029C, P38221); Cardiolipin synthase (CRD1, YDL142C, Q07560); Lipase 5 (TGL5, YOR081C, Q12043); Lipase 4 (TGL4, YKR089C, P36165); Phosphatidylglycerophosphatase GEP4, mitochondrial (GEP4, YHR100C, P38812); Taz1p (N1NWI7); Cld1p (N1P9W4); Mitochondrial distribution and morphology protein 35 (MDM35, YKL053C-A, O60200); Mitochondrial distribution and morphology protein 10 (MDM10, YAL010C, P18409); Maintenance of mitochondrial morphology protein 1 (MMM1, YLL006W, P41800); Mitochondrial distribution and morphology protein 34 (MDM34, YGL219C, P53083); Phosphatidate cytidylyltransferase, mitochondrial (TAM41, YGR046W, P53230); Protein UPS1, mitochondrial (UPS1, YLR193C, Q05776); Lysophosphatidic acid:oleoyl-CoA acyltransferase 1 (LOA1, YPR139C, Q06508); Mitochondrial distribution and morphology protein 12 (MDM12, YOL009C, Q92328)

## Metabolites
Coenzyme A; Glycerol 3-phosphate; Pyrophosphate; LPA(16:0/0:0); Cytidine triphosphate; Palmityl-CoA; Dihydroxyacetone phosphate; Cytidine monophosphate; NADPH; NADP; hexadec-2-enoyl-CoA; palmitoyl-CoA; hydron; water; phosphate; PA(16:0/16:1(9Z)); CL(12:0/14:0/14:0/22:0); 1-MLCL(0:0/14:0/14:0/22:0); 2-MLCL(14:0/14:0/22:0/0:0); CDP-DG(12:0/14:0); CDP-DG(14:0/22:0); PA(12:0/14:0); PGP(16:0/16:0); PG(16:0/16:0); Glycerone phosphate

## Reactions of these enzymes among the pathway's metabolites
1. PA(12:0/14:0) + Hydrogen Ion + Cytidine triphosphate => Pyrophosphate + CDP-DG(12:0/14:0); enzyme: Phosphatidate cytidylyltransferase (CDS1), Phosphatidate cytidylyltransferase, mitochondrial (TAM41)
2. CDP-DG(12:0/14:0) + Glycerol 3-phosphate => PGP(16:0/16:0) + Hydrogen Ion + Cytidine monophosphate; enzyme: CDP-diacylglycerol--glycerol-3-phosphate 3-phosphatidyltransferase (PGS1)
3. PGP(16:0/16:0) + water => phosphate + PG(16:0/16:0); enzyme: Phosphatidylglycerophosphatase GEP4, mitochondrial (GEP4)
4. PG(16:0/16:0) + CDP-DG(14:0/22:0) => Cytidine monophosphate + Hydrogen Ion + CL(12:0/14:0/14:0/22:0); enzyme: Cardiolipin synthase (CRD1)
5. CL(12:0/14:0/14:0/22:0) => 1-MLCL(0:0/14:0/14:0/22:0); enzyme: Cld1p (N1P9W4)
6. 2-MLCL(14:0/14:0/22:0/0:0) => CL(12:0/14:0/14:0/22:0); enzyme: Taz1p (N1NWI7)